One subsystem of BL7 (wtscott31/megasphaera-mjr8396c-gem), a genome-scale metabolic model of an organism or community that the file does not name: 10 reactions and 5 genes.

1. 10-Formyltetrahydrofolate:L-glutamate ligase (ADP-forming), EC 6.3.2.12
   ATP + L-Glutamate + 10-Formyltetrahydrofolate -> Phosphate + H+ + ADP + 10-Formyl-THF-L-glutamate  (cytosol)
   Genes: APHX01000009_1_28

2. 2-amino-4-hydroxy-6-hydroxymethyl-7,8-dihydropteridine:4-aminobenzoate 2-amino-4-hydroxydihydropteridine-6-methenyltransferase, EC 2.5.1.15
   ABEE + 6-hydroxymethyl dihydropterin -> H2O + Dihydropteroate  (cytosol)
   Genes: APHX01000001_1_21

3. 7,8-dihydropteroate:L-glutamate ligase (ADP-forming), EC 6.3.2.12
   ATP + L-Glutamate + Dihydropteroate -> Phosphate + H+ + ADP + Dihydrofolate  (cytosol)
   Genes: APHX01000009_1_28

4. 5,6,7,8-Tetrahydrofolate:NAD+ oxidoreductase, EC 1.5.1.3
   NAD + Tetrahydrofolate <-> H+ + NADH + Dihydrofolate  (cytosol)
   Genes: APHX01000001_1_41 or APHX01000027_1_7 or APHX01000103_1_8

5. 5,6,7,8-Tetrahydrofolate:NADP+ oxidoreductase, EC 1.5.1.3
   NADP + Tetrahydrofolate <-> H+ + NADPH + Dihydrofolate  (cytosol)
   Genes: APHX01000001_1_41 or APHX01000027_1_7 or APHX01000103_1_8

6. Dihydrofolate:NAD+ oxidoreductase, EC 1.5.1.3
   NAD + Dihydrofolate <-> H+ + NADH + Folate  (cytosol)
   Genes: APHX01000001_1_41 or APHX01000027_1_7 or APHX01000103_1_8

7. Dihydrofolate:NADP+ oxidoreductase, EC 1.5.1.3
   H+ + NADPH + Folate -> NADP + Dihydrofolate  (cytosol)
   Genes: APHX01000001_1_41 or APHX01000027_1_7 or APHX01000103_1_8

8. 5,6,7,8-tetrahydrofolate:NADP+ oxidoreductase, EC 1.5.1.3
   2 H+ + 2 NADPH + Folate -> 2 NADP + Tetrahydrofolate  (cytosol)
   Genes: APHX01000001_1_41 or APHX01000027_1_7 or APHX01000103_1_8

9. 5,6,7,8-Tetrahydrofolate:NAD+ oxidoreductase, EC 1.5.1.3
   2 H+ + 2 NADH + Folate -> 2 NAD + Tetrahydrofolate  (cytosol)
   Genes: APHX01000001_1_41 or APHX01000027_1_7 or APHX01000103_1_8

10. 2-amino-4-hydroxy-6-hydroxymethyl-7,8-dihydropteridine-diphosphate:4-aminobenzoate 2-amino-4-hydroxydihydropteridine-6-methenyltransferase, EC 2.5.1.15
   ABEE + 2-Amino-4-hydroxy-6-hydroxymethyl-7-8-dihydropteridinediphosphate -> PPi + H+ + Dihydropteroate  (cytosol)
   Genes: APHX01000001_1_21

Genes: APHX01000001_1_41, APHX01000027_1_7, APHX01000103_1_8, APHX01000009_1_28, APHX01000001_1_21

Subsystem: FOLATE-SYN-GS1